Path2Models BMID000000140299: Glycine, serine and threonine metabolism
Organism: Legionella pneumophila (strain Corby)
19 reactions and 19 genes.
The model assigns no subsystems; reactions are grouped by the KEGG pathway of their KEGG reaction, so a group may be only a fragment of its pathway. Arrows are two-way because the pipeline did not curate directions.

reaction | equation | compartment | EC | gene rule | PMID
2-Phospho-D-glycerate 2,3-phosphomutase | 3-phospho-D-glycerate ⇌ 2-phospho-D-glycerate | intracellular | 5.4.2.1, 5.4.2.4 | LPC_2845 | -
ATP:L-aspartate 4-phosphotransferase | ATP + L-aspartate(1-) ⇌ 4-phosphonato-L-aspartic acid(2-) + ADP | intracellular | 2.7.2.4 | LPC_1255 | -
L-Aspartate-4-semialdehyde:NADP+ oxidoreductase (phosphorylating) | H(+) + 4-phosphonato-L-aspartic acid(2-) + NADPH ⇌ L-aspartate 4-semialdehyde + NADP(+) + phosphate | intracellular | 1.2.1.11 | LPC_1767 | -
p-Cumic alcohol:NADP+ oxidoreductase | H2O + betaine aldehyde + NADP(+) ⇌ 2 H(+) + betaine + NADPH | intracellular | 1.2.1.8 | LPC_0314 | -
p-cumic alcohol:NAD+ oxidoreductase | H2O + betaine aldehyde + NAD(+) ⇌ 2 H(+) + NADH(2-) + betaine | intracellular | 1.2.1.3, 1.2.1.8 | LPC_0314 | -
L-threonine:NAD+ oxidoreductase | 2 H(+) + NADH(2-) + L-2-amino-3-oxobutanoate ⇌ L-threonine zwitterion + NAD(+) | intracellular | 1.1.1.103 | LPC_2592 | -
dihydrolipoylprotein:NAD+ oxidoreductase | H(+) + NADH(2-) + lipoylprotein ⇌ dihydrolipoylprotein + NAD(+) | intracellular | 1.8.1.4 | LPC_0921 | -
S-aminomethyldihydrolipoylprotein:(6S)-tetrahydrofolate aminomethyltransferase (ammonia-forming) | NH4(+) + dihydrolipoylprotein + (6R)-5,10-methylenetetrahydrofolate ⇌ (6S)-5,6,7,8-tetrahydrofolate + S(8)-aminomethyldihydrolipoylprotein | intracellular | 2.1.2.10 | LPC_0138 or LPC_2567 | -
glycine:lipoylprotein oxidoreductase (decarboxylating and acceptor-aminomethylating) | CO(2) + S(8)-aminomethyldihydrolipoylprotein ⇌ glycine + lipoylprotein | intracellular | 1.4.4.2 | LPC_0134 or LPC_0136 | -
5,10-Methylenetetrahydrofolate:glycine hydroxymethyltransferase | (6R)-5,10-methylenetetrahydrofolate + H2O + glycine ⇌ L-serine + (6S)-5,6,7,8-tetrahydrofolate | intracellular | 2.1.2.1 | LPC_2567 or LPC_0138 | -
L-serine ammonia-lyase | NH4(+) + pyruvate ⇌ L-serine | intracellular | 4.2.1.13, 4.3.1.15, 4.3.1.17, 4.3.1.19 | LPC_2502 | -
CDP-diacylglycerol:L-serine 3-phosphatidyltransferase | H(+) + CMP + 3-sn-phosphatidyl-L-serine ⇌ a CDP-diacylglycerol + L-serine | intracellular | 2.7.8.8 | LPC_2870 | -
L-serine hydro-lyase [adding 1-C-(indol-3-yl)glycerol 3-phosphate; L-tryptophan and glyceraldehyde-3-phosphate-forming] | H2O + D-glyceraldehyde 3-phosphate + L-tryptophan zwitterion ⇌ L-serine + (1S,2R)-1-C-(indol-3-yl)glycerol 3-phosphate(2-) | intracellular | 4.2.1.20 | LPC_0729 or LPC_0730 | -
L-Serine:glyoxylate aminotransferase | L-serine + glyoxylate ⇌ glycine + 3-hydroxypyruvate | intracellular | 2.6.1.45 | LPC_2567 | -
Acetyl-CoA:glycine C-acetyltransferase | H(+) + CoA + L-2-amino-3-oxobutanoate ⇌ acetyl-CoA(4-) + glycine | intracellular | 2.3.1.29, 2.3.1.37 | LPC_2593 | -
O-phospho-L-homoserine phosphate-lyase (adding water;L-threonine-forming) | O-phosphonato-L-homoserine(2-) + H2O ⇌ L-threonine zwitterion + phosphate | intracellular | 4.2.3.1, 4.2.99.2 | LPC_1072 | -
3-Phosphoserine:2-oxoglutarate aminotransferase | 2-oxoglutarate + O-phospho-L-serine ⇌ 3-phospho-hydroxypyruvate + L-glutamate | intracellular | 2.6.1.52 | LPC_0834 | -
aminoacetone:oxygen oxidoreductase(deaminating) | NH4(+) + hydrogen peroxide + methylglyoxal ⇌ ammonioacetone + H2O + dioxygen | intracellular | 1.4.3.21, 1.4.3.4 | LPC_3213 | -
choline,reduced-ferredoxin:oxygen oxidoreductase | 2 H(+) + 2 reduced ferredoxin + dioxygen + choline ⇌ 2 oxidized ferredoxin + 2 H2O + betaine aldehyde | intracellular | 1.14.15.7 | LPC_1683 | -